Methane metabolism in Clostridium perfringens NCTC 8239
Subsystem of AGORA2 Clostridium perfringens NCTC 8239, a genome-scale metabolic model of Clostridium perfringens NCTC 8239, version 2.01. It holds 3 reactions and 2 genes.

reaction | equation | compartment | EC | gene rule | PMID
alpha,beta-Dihydroxyethyl-TPP:formaldehyde glycolaldehydetransferase | alpha,beta-Dihydroxyethyl-ThDP + formaldehyde <=> glycerone + H+ + Thiamine diphosphate | cytosol | - | WP_003469044.1 | -
D-Xylulose-5-phosphate:formaldehyde glycolaldehydetransferase | formaldehyde + D-xylulose 5-phosphate(2-) <=> glycerone + Glyceraldehyde 3-phosphate | cytosol | - | WP_003469044.1 | -
5,10-Methylenetetrahydromethanopterin: NADP+ Oxidoreductase | 5,10-Methylenetetrahydromethanopterin + NADP+ <=> 5,10-Methenyl-5,6,7,8-tetrahydromethanopterin + NADPH | cytosol | - | WP_003471615.1 | -

Genes: WP_003469044.1, WP_003471615.1